Alanine, aspartate and glutamate metabolism in Mediterraneibacter gnavus ATCC 29149
Subsystem of . (ModelSEED/MicrobiomeNotebooks), a genome-scale metabolic model of Mediterraneibacter gnavus ATCC 29149. It holds 14 reactions and 25 genes.
The model file names no subsystems; reactions are grouped by the subsystem or pathway that their identifiers have in BiGG, VMH, KEGG or MetaCyc, so a group may be only a fragment of its pathway.

1. Carbon-dioxide:ammonia ligase (ADP-forming,carbamate-phosphorylating), EC 6.3.4.16, 6.3.4.16-
   H2O + 2 ATP + CO2 + NH3 -> 2 ADP + Phosphate + 3 H+ + Carbamoylphosphate  (cytosol)
   Genes: MMHOAN_10610

2. L-Alanine:NAD+ oxidoreductase (deaminating), EC 1.4.1.1
   NADH + NH3 + Pyruvate + H+ -> H2O + NAD + L-Alanine  (cytosol)

3. L-Aspartic acid:oxygen oxidoreductase (deaminating), EC 1.4.3.16, 1.4.3.2
   H2O + O2 + L-Aspartate -> NH3 + H2O2 + Oxaloacetate  (cytosol)
   Genes: MMHOAN_00315

4. L-Aspartate:2-oxoglutarate aminotransferase, EC 2.6.1.1
   2-Oxoglutarate + L-Aspartate <-> L-Glutamate + Oxaloacetate  (cytosol)
   Genes: MMHOAN_01175 or MMHOAN_05800 or MMHOAN_06055 or MMHOAN_06125 or MMHOAN_08700 or MMHOAN_05800

5. L-glutamine:D-fructose-6-phosphate isomerase (deaminating), EC 2.6.1.16
   L-Glutamine + D-fructose-6-phosphate <-> L-Glutamate + D-Glucosamine phosphate  (cytosol)
   Genes: MMHOAN_05345

6. L-Glutamate:ammonia ligase (ADP-forming), EC 6.3.1.2
   ATP + NH3 + L-Glutamate -> ADP + Phosphate + L-Glutamine + H+  (cytosol)
   Genes: MMHOAN_12930 or MMHOAN_02670 or MMHOAN_12930

7. L-aspartate:L-glutamine amido-ligase (AMP-forming), EC 6.3.5.4
   H2O + ATP + L-Aspartate + L-Glutamine -> PPi + AMP + L-Glutamate + 2 H+ + L-Asparagine  (cytosol)
   Genes: MMHOAN_02655 or MMHOAN_10080 or MMHOAN_11295 or MMHOAN_13350

8. L-Glutamate:NADP+ oxidoreductase (deaminating), EC 1.4.1.3, 1.4.1.4
   H2O + NADP + L-Glutamate <-> NADPH + NH3 + 2-Oxoglutarate + H+  (cytosol)
   Genes: MMHOAN_09005 or MMHOAN_02665 or MMHOAN_02660 or MMHOAN_05230

9. L-Glutamate:NADP+ oxidoreductase (transaminating), EC 1.4.1.13
   NADP + 2 L-Glutamate <-> NADPH + 2-Oxoglutarate + L-Glutamine + H+  (cytosol)
   Genes: (MMHOAN_02660 or MMHOAN_05230) and MMHOAN_02665

10. L-Glutamine amidohydrolase, EC 3.5.1.2, 3.5.1.38, 6.3.5.4
   H2O + L-Glutamine -> NH3 + L-Glutamate  (cytosol)
   Genes: MMHOAN_04600 and MMHOAN_04375 and MMHOAN_04605

11. L-Asparagine amidohydrolase, EC 3.5.1.1, 3.5.1.38
   H2O + L-Asparagine -> NH3 + L-Aspartate  (cytosol)
   Genes: MMHOAN_02165

12. L-Aspartate:ammonia ligase (AMP-forming), EC 6.3.1.1, 6.3.5.4
   ATP + NH3 + L-Aspartate -> PPi + AMP + 2 H+ + L-Asparagine  (cytosol)
   Genes: MMHOAN_11260

13. L-Citrulline:L-aspartate ligase (AMP-forming), EC 6.3.4.5
   ATP + L-Aspartate + Citrulline -> PPi + AMP + 2 H+ + L-Argininosuccinate  (cytosol)
   Genes: MMHOAN_05470

14. 2-(Nomega-L-arginino)succinate arginine-lyase (fumarate-forming), EC 4.3.2.1
   L-Argininosuccinate <-> L-Arginine + Fumarate  (cytosol)
   Genes: MMHOAN_10545